Cardiolipin Biosynthesis CL(22:5(4Z,7Z,10Z,13Z,16Z)/18:1(9Z)/20:2(11Z,14Z)/16:1(9Z)) (SMP0700717)

Organism: Rattus norvegicus
Category: Metabolite Pathway / Metabolic

Description:
Cardiolipin (CL) is an important component of the inner mitochondrial membrane where it constitutes about 20% of the total lipid composition. It is essential for the optimal function of numerous enzymes that are involved in mitochondrial energy metabolism (Wikipedia). Cardiolipin biosynthesis occurs mainly in the mitochondria, but there also exists an alternative synthesis route for CDP-diacylglycerol that takes place in the endoplasmic reticulum. This second route may supplement this pathway. All membrane-localized enzymes are coloured dark green in the image. First, dihydroxyacetone phosphate (or glycerone phosphate) from glycolysis is used by the cytosolic enzyme glycerol-3-phosphate dehydrogenase [NAD(+)] to synthesize sn-glycerol 3-phosphate. Second, the mitochondrial outer membrane enzyme glycerol-3-phosphate acyltransferase esterifies an acyl-group to the sn-1 position of sn-glycerol 3-phosphate to form 1-acyl-sn-glycerol 3-phosphate (lysophosphatidic acid or LPA). Third, the enzyme 1-acyl-sn-glycerol-3-phosphate acyltransferase converts LPA into phosphatidic acid (PA or 1,2-diacyl-sn-glycerol 3-phosphate) by esterifying an acyl-group to the sn-2 position of the glycerol backbone. PA is then transferred to the inner mitochondrial membrane to continue cardiolipin synthesis. Fourth, magnesium-dependent phosphatidate cytidylyltransferase catalyzes the conversion of PA into CDP-diacylglycerol. Fifth, CDP-diacylglycerol--glycerol-3-phosphate 3-phosphatidyltransferase synthesizes phosphatidylglycerophosphate (PGP). Sixth, phosphatidylglycerophosphatase and protein-tyrosine phosphatase dephosphorylates PGP to form phosphatidylglycerol (PG). Last, cardiolipin synthase catalyzes the synthesis of cardiolipin by transferring a phosphatidyl group from a second CDP-diacylglycerol to PG. It requires a divalent metal cation cofactor.

References:
PMID 15057822, PMID 22673903, PMID 15489334, PMID 15632090